Path2Models BMID000000140632: Folate biosynthesis
Organism: Prochlorococcus marinus (strain AS9601)
17 reactions and 12 genes.
The model assigns no subsystems; reactions are grouped by the KEGG pathway of their KEGG reaction, so a group may be only a fragment of its pathway. Arrows are two-way because the pipeline did not curate directions.

reaction | equation | compartment | EC | gene rule | PMID
MNXR30623_i: chorismate:L-glutamine aminotransferase | chorismate(2-) + L-glutamine zwitterion <-> 4-amino-4-deoxychorismate(1-) + L-glutamate | intracellular | 2.6.1.85 | A9601_02021 or A9601_19021 | -
MNXR36005_i: Tetrahydrofolyl-[Glu](n):L-glutamate gamma-ligase (ADP-forming) | Tetrahydrofolyl-[Glu](n) + ATP + L-glutamate <-> Tetrahydrofolyl-[Glu](n) + ADP + phosphate | intracellular | 6.3.2.17 | A9601_15011 | -
MNXR55940_i: Tetrahydrofolate:L-glutamate gamma-ligase (ADP-forming) | ATP + (6S)-5,6,7,8-tetrahydrofolate + L-glutamate <-> a tetrahydrofolate-glutamate + ADP + phosphate | intracellular | 6.3.2.17 | A9601_15011 | -
MNXR32670_i: 7,8-dihydropteroate:L-glutamate ligase (ADP-forming) | H(+) + dihydrofolate(2-) + ADP + phosphate <-> ATP + L-glutamate + 7,8-dihydropteroate | intracellular | 6.3.2.12, 6.3.2.17 | A9601_15011 | -
MNXR55231_i: 2-amino-4-hydroxy-6-hydroxymethyl-7,8-dihydropteridine-diphosphate:4-aminobenzoate 2-amino-4-hydroxydihydropteridine-6-methenyltransferase | 2-Amino-4-hydroxy-6-hydroxymethyl-7,8-dihydropteridine diphosphate + 4-aminobenzoate <-> diphosphate(3-) + 7,8-dihydropteroate | intracellular | 2.5.1.15 | A9601_10401 | -
MNXR1587_i: 2-amino-4-hydroxy-6-hydroxymethyl-7,8-dihydropteridine:4-aminobenzoate 2-amino-4-hydroxydihydropteridine-6-methenyltransferase | H2O + 7,8-dihydropteroate <-> 4-aminobenzoate + 2-amino-6-(hydroxymethyl)-7,8-dihydropteridin-4-ol | intracellular | 2.5.1.15 | A9601_10401 | -
MNXR55638_i: ATP:2-amino-4-hydroxy-6-hydroxymethyl-7,8-dihydropteridine 6'-pyrophosphotransferase | H(+) + 2-Amino-4-hydroxy-6-hydroxymethyl-7,8-dihydropteridine diphosphate + AMP <-> ATP + 2-amino-6-(hydroxymethyl)-7,8-dihydropteridin-4-ol | intracellular | 2.7.6.3 | A9601_03101 | -
MNXR1567_i: 2-amino-4-hydroxy-6-(D-erythro-1,2,3-trihydroxypropyl)-7,8-dihydropteridine glycolaldehyde-lyase | 7,8-dihydroneopterin <-> glycolaldehyde + 2-amino-6-(hydroxymethyl)-7,8-dihydropteridin-4-ol | intracellular | 4.1.2.25 | A9601_06471 | -
MNXR59148_i: GTP 8,9-hydrolase | H(+) + H2O + GTP <-> Formamidopyrimidine nucleoside triphosphate | intracellular | 3.5.4.16 | A9601_05921 | -
MNXR59764_i: formamidopyrimidine nucleoside triphosphate amidohydrolase | H2O + Formamidopyrimidine nucleoside triphosphate <-> 2 H(+) + formate + triaminopyrimidine triphosphate | intracellular | 3.5.4.16 | A9601_05921 | -
MNXR59765_i: 2,5-Diaminopyrimidine nucleoside triphosphate mutase | H(+) + triaminopyrimidine triphosphate <-> 2,5-Diamino-6-(5'-triphosphoryl-3',4'-trihydroxy-2'-oxopentyl)- amino-4-oxopyrimidine | intracellular | 3.5.4.16 | A9601_05921 | -
MNXR59688_i: 2-Amino-4-hydroxy-6-(erythro-1,2,3-trihydroxypropyl) dihydropteridine triphosphate hydrolase | H(+) + H2O + 7,8-dihydroneopterin 3'-triphosphate(4-) <-> 2,5-Diamino-6-(5'-triphosphoryl-3',4'-trihydroxy-2'-oxopentyl)- amino-4-oxopyrimidine | intracellular | 3.5.4.16 | A9601_05921 | -
MNXR19155_i: 7-carboxy-7-carbaguanine:ammonia ligase (ADP-forming) | H(+) + H2O + 7-cyano-7-deazaguanine + ADP + phosphate <-> NH4(+) + ATP + 7-carboxy-7-deazaguanine | intracellular | 6.3.4.20 | A9601_19011 | -
MNXR8748_i: 7-aminomethyl-7-carbaguanine:NADP+ oxidoreductase | 3 H(+) + 7-cyano-7-deazaguanine + 2 NADPH <-> 7-ammoniomethyl-7-deazaguanine + 2 NADP(+) | intracellular | 1.7.1.13 | A9601_16631 | -
MNXR603_i: 2-Amino-4-hydroxy-6-(erythro-1,2,3-trihydroxypropyl) dihydropteridine triphosphate phosphohydrolase (alkaline optimum) | 3 H2O + 7,8-dihydroneopterin 3'-triphosphate(4-) <-> 2 H(+) + 3 phosphate + 7,8-dihydroneopterin | intracellular | 3.1.3.1 | A9601_18341 | -
MNXR4511_i: 2-amino-4-hydroxy-6-(erythro-1,2,3-trihydroxypropyl) dihydropteridine triphosphate lyase | H(+) + triphosphate(4-) + 6-pyruvoyl-5,6,7,8-tetrahydropterin <-> H(+) + 7,8-dihydroneopterin 3'-triphosphate(4-) | intracellular | 4.2.3.12 | A9601_01231 or A9601_06351 | -
MNXR19140_i: 7,8-dihydroneopterin 3'-triphosphate acetaldehyde-lyase (6-carboxy-5,6,7,8-tetrahydropterin and triphosphate-forming) | H(+) + H2O + 7,8-dihydroneopterin 3'-triphosphate(4-) <-> 2 H(+) + 6-carboxy-5,6,7,8-tetrahydropterin + triphosphate(4-) + acetaldehyde | intracellular | 4.1.2.50 | A9601_01231 or A9601_06351 | -

Genes: A9601_02021, A9601_19021, A9601_15011, A9601_10401, A9601_03101, A9601_06471, A9601_05921, A9601_18341, A9601_01231, A9601_06351, A9601_19011, A9601_16631